Transport, periplasmatic in Aeromonas dhakensis SSU (part 2 of 2)
Subsystem of AGORA2 Aeromonas dhakensis SSU, a genome-scale metabolic model of Aeromonas dhakensis SSU, version 2.01. It holds 343 reactions.

- Glycyl-L-tyrosine [extracellular space] <-> Glycyl-L-tyrosine [periplasm]. Glycyl-L-tyrosine diffusion extracellular to periplasm, no gene assigned.
- ATP [cytosol] + Glycyl-L-tyrosine [periplasm] + Water [cytosol] -> ADP [cytosol] + Glycyl-L-tyrosine [cytosol] + proton [cytosol] + hydrogenphosphate [cytosol]. Glycyl-L-tyrosine transport via ABC system, periplasmatic, no gene assigned.
- Glycine [extracellular space] <-> Glycine [periplasm]. Glycine diffusion extracellular to periplasm, no gene assigned.
- Glycine [periplasm] + proton [periplasm] <-> Glycine [cytosol] + proton [cytosol]. Glycine Reversible Transport via Proton Symport, periplasmatic, no gene assigned.
- Water [extracellular space] <-> Water [periplasm]. Water diffusion extracellular to periplasm, no gene assigned.
- Water [periplasm] <-> Water [cytosol]. H2O Transport via Diffusion, periplasmatic, no gene assigned.
- Hydrogen sulfide [extracellular space] <-> Hydrogen sulfide [periplasm]. Hydrogen sulfide diffusion extracellular to periplasm, no gene assigned.
- Hydrogen sulfide [periplasm] <-> Hydrogen sulfide [cytosol]. h2s transport (diffusion), periplasmatic, no gene assigned.
- Hexadecanoate (n-C16:0) [extracellular space] <-> Hexadecanoate (n-C16:0) [periplasm]. Hexadecanoate (n-C16:0) diffusion extracellular to periplasm, no gene assigned.
- proton [periplasm] + Hexadecanoate (n-C16:0) [periplasm] -> proton [cytosol] + Hexadecanoate (n-C16:0) [cytosol]. Hexadecanoate transport via proton symport, periplasmatic, no gene assigned.
- ATP [cytosol] + Water [cytosol] + Hg2+ [cytosol] -> ADP [cytosol] + proton [cytosol] + Hg2+ [periplasm] + hydrogenphosphate [cytosol]. Mercury (Hg+2) ABC transporter, periplasmatic, no gene assigned.
- Hg2+ [extracellular space] <-> Hg2+ [periplasm]. Hg2+ diffusion extracellular to periplasm, no gene assigned.
- L-histidine [extracellular space] <-> L-histidine [periplasm]. L-histidine diffusion extracellular to periplasm, no gene assigned.
- ATP [cytosol] + Water [cytosol] + L-histidine [periplasm] -> ADP [cytosol] + proton [cytosol] + L-histidine [cytosol] + hydrogenphosphate [cytosol]. L-histidine transport via ABC system, periplasmatic (EC 3.6.3.21), no gene assigned.
- proton [periplasm] + L-histidine [periplasm] <-> proton [cytosol] + L-histidine [cytosol]. L-histidine reversible transport via proton symport, periplasmatic, no gene assigned.
- Hypoxanthine [extracellular space] <-> Hypoxanthine [periplasm]. Hypoxanthine diffusion extracellular to periplasm, no gene assigned.
- Hypoxanthine [periplasm] <-> Hypoxanthine [cytosol]. Hypoxanthine Transport, periplasmatic, no gene assigned.
- proton [extracellular space] <-> proton [periplasm]. proton diffusion extracellular to periplasm, no gene assigned.
- L-isoleucine [extracellular space] <-> L-isoleucine [periplasm]. L-isoleucine diffusion extracellular to periplasm, no gene assigned.
- ATP [cytosol] + Water [cytosol] + L-isoleucine [periplasm] -> ADP [cytosol] + proton [cytosol] + L-isoleucine [cytosol] + hydrogenphosphate [cytosol]. L-isoleucine transport via ABC system, periplasmatic, no gene assigned.
- proton [periplasm] + L-isoleucine [periplasm] <-> proton [cytosol] + L-isoleucine [cytosol]. L-isoleucine reversible transport via proton symport, periplasmatic, no gene assigned.
- L-isoleucine [periplasm] + Sodium [periplasm] -> L-isoleucine [cytosol] + Sodium [cytosol]. Transport of L-Isoleucine  via Sodium Symport, periplasmatic, no gene assigned.
- Indole [extracellular space] <-> Indole [periplasm]. Indole diffusion extracellular to periplasm, no gene assigned.
- proton [periplasm] + Indole [periplasm] <-> proton [cytosol] + Indole [cytosol]. Indole transport via proton symport, reversible, periplasmatic, no gene assigned.
- Lactulose [extracellular space] <-> Lactulose [periplasm]. Lactulose diffusion extracellular to periplasm, no gene assigned.
- proton [periplasm] + Lactulose [periplasm] <-> proton [cytosol] + Lactulose [cytosol]. Lactulose transport via proton symport, periplasmatic, no gene assigned.
- D-lactate [extracellular space] <-> D-lactate [periplasm]. D-lactate diffusion extracellular to periplasm, no gene assigned.
- proton [periplasm] + D-lactate [periplasm] <-> proton [cytosol] + D-lactate [cytosol]. D-Lactate Transport via Proton Symport, periplasmatic, no gene assigned.
- L-lactate [extracellular space] <-> L-lactate [periplasm]. L-lactate diffusion extracellular to periplasm, no gene assigned.
- proton [periplasm] + L-lactate [periplasm] <-> proton [cytosol] + L-lactate [cytosol]. L-Lactate Reversible Transport via Proton Symport, periplasmatic, no gene assigned.
- Lactose [extracellular space] <-> Lactose [periplasm]. Lactose diffusion extracellular to periplasm, no gene assigned.
- ATP [cytosol] + Water [cytosol] + Lactose [periplasm] -> ADP [cytosol] + proton [cytosol] + Lactose [cytosol] + hydrogenphosphate [cytosol]. lactose transport via ABC system (import), periplasmatic, no gene assigned.
- L-leucine [extracellular space] <-> L-leucine [periplasm]. L-leucine diffusion extracellular to periplasm, no gene assigned.
- ATP [cytosol] + Water [cytosol] + L-leucine [periplasm] -> ADP [cytosol] + proton [cytosol] + L-leucine [cytosol] + hydrogenphosphate [cytosol]. L-leucine transport via ABC system, periplasmatic, no gene assigned.
- proton [periplasm] + L-leucine [periplasm] <-> proton [cytosol] + L-leucine [cytosol]. L-leucine reversible transport via proton symport, periplasmatic, no gene assigned.
- L-leucine [periplasm] + Sodium [periplasm] -> L-leucine [cytosol] + Sodium [cytosol]. Transport of L-Leucine via Sodium Symport, periplasmatic, no gene assigned.
- Glycodeoxycholic Acid [extracellular space] <-> Glycodeoxycholic Acid [periplasm]. Glycodeoxycholic Acid diffusion extracellular to periplasm, no gene assigned.
- Maltohexaose [extracellular space] <-> Maltohexaose [periplasm]. Maltohexaose diffusion extracellular to periplasm, no gene assigned.
- ATP [cytosol] + Water [cytosol] + Maltohexaose [periplasm] -> ADP [cytosol] + proton [cytosol] + Maltohexaose [cytosol] + hydrogenphosphate [cytosol]. maltohexaose transport via ABC system, periplasmatic, no gene assigned.
- maltotriose [extracellular space] <-> maltotriose [periplasm]. maltotriose diffusion extracellular to periplasm, no gene assigned.
- ATP [cytosol] + Water [cytosol] + maltotriose [periplasm] -> ADP [cytosol] + proton [cytosol] + maltotriose [cytosol] + hydrogenphosphate [cytosol]. Maltotriose transport via ABC system, periplasmatic (EC 3.6.3), no gene assigned.
- Maltose [extracellular space] <-> Maltose [periplasm]. Maltose diffusion extracellular to periplasm, no gene assigned.
- ATP [cytosol] + Water [cytosol] + Maltose [periplasm] -> ADP [cytosol] + proton [cytosol] + Maltose [cytosol] + hydrogenphosphate [cytosol]. maltose transport via ABC system, periplasmatic (EC 3.6.3.19), no gene assigned.
- Maltose [periplasm] + Phosphoenolpyruvate [cytosol] -> Maltose 6-phosphate [cytosol] + Pyruvate [cytosol]. maltose transport via PEP:Pyr PTS, periplasmatic, no gene assigned.
- L-malate [extracellular space] <-> L-malate [periplasm]. (S)-malate(2-) diffusion extracellular to periplasm, no gene assigned.
- 2 proton [periplasm] + L-malate [periplasm] -> 2 proton [cytosol] + L-malate [cytosol]. Malate transport via proton symport (2 H), periplasmatic, no gene assigned.
- proton [periplasm] + L-malate [periplasm] <-> proton [cytosol] + L-malate [cytosol]. L-malate reversible transport via proton symport, periplasmatic, no gene assigned.
- D-Mannose 6-phosphate [extracellular space] <-> D-Mannose 6-phosphate [periplasm]. D-Mannose 6-phosphate diffusion extracellular to periplasm, no gene assigned.
- D-Mannose 6-phosphate [periplasm] + 2 hydrogenphosphate [cytosol] -> D-Mannose 6-phosphate [cytosol] + 2 hydrogenphosphate [periplasm]. Mannose-6-phosphate transport via phosphate antiport, periplasmatic, no gene assigned.
- mannotriose (beta-1,4) [extracellular space] <-> mannotriose (beta-1,4) [periplasm]. mannotriose (beta-1,4) diffusion extracellular to periplasm, no gene assigned.
- ATP [cytosol] + Water [cytosol] + mannotriose (beta-1,4) [periplasm] -> ADP [cytosol] + proton [cytosol] + mannotriose (beta-1,4) [cytosol] + hydrogenphosphate [cytosol]. mannotriose transport via ABC transporter, periplasmatic, no gene assigned.
- D-Mannose [extracellular space] <-> D-Mannose [periplasm]. D-Mannose diffusion extracellular to periplasm, no gene assigned.
- ATP [cytosol] + Water [cytosol] + D-Mannose [periplasm] -> ADP [cytosol] + proton [cytosol] + D-Mannose [cytosol] + hydrogenphosphate [cytosol]. mannose transport via ABC transporter, periplasmatic, no gene assigned.
- D-Mannose [periplasm] + Phosphoenolpyruvate [cytosol] -> D-Mannose 6-phosphate [cytosol] + Pyruvate [cytosol]. D-mannose transport via PEP:Pyr PTS, periplasmatic, no gene assigned.
- methanol [extracellular space] <-> methanol [periplasm]. methanol diffusion extracellular to periplasm, no gene assigned.
- methanol [periplasm] <-> methanol [cytosol]. Methanol Diffusion, periplasmatic, no gene assigned.
- L-methionyl-L-alanine [extracellular space] <-> L-methionyl-L-alanine [periplasm]. L-methionyl-L-alanine diffusion extracellular to periplasm, no gene assigned.
- ATP [cytosol] + Water [cytosol] + L-methionyl-L-alanine [periplasm] -> ADP [cytosol] + proton [cytosol] + L-methionyl-L-alanine [cytosol] + hydrogenphosphate [cytosol]. L-methionyl-L-alanine transport via ABC system, periplasmatic, no gene assigned.
- L-methionine-R-sulfoxide [extracellular space] <-> L-methionine-R-sulfoxide [periplasm]. L-methionine-R-sulfoxide diffusion extracellular to periplasm, no gene assigned.
- ATP [cytosol] + Water [cytosol] + L-methionine-R-sulfoxide [periplasm] -> ADP [cytosol] + proton [cytosol] + L-methionine-R-sulfoxide [cytosol] + hydrogenphosphate [cytosol]. L-methionine R-oxide transport via ABC system, periplasmatic, no gene assigned.
- L-Methionine Sulfoxide [extracellular space] <-> L-Methionine Sulfoxide [periplasm]. L-Methionine Sulfoxide diffusion extracellular to periplasm, no gene assigned.
- ATP [cytosol] + Water [cytosol] + L-Methionine Sulfoxide [periplasm] -> ADP [cytosol] + proton [cytosol] + L-Methionine Sulfoxide [cytosol] + hydrogenphosphate [cytosol]. L-methionine S-oxide transport via ABC system, periplasmatic, no gene assigned.
- D-Methionine [extracellular space] <-> D-Methionine [periplasm]. D-Methionine diffusion extracellular to periplasm, no gene assigned.
- ATP [cytosol] + Water [cytosol] + D-Methionine [periplasm] -> ADP [cytosol] + proton [cytosol] + D-Methionine [cytosol] + hydrogenphosphate [cytosol]. D-methionine transport via ABC system, periplasmatic, no gene assigned.
- L-methionine [extracellular space] <-> L-methionine [periplasm]. L-methionine diffusion extracellular to periplasm, no gene assigned.
- ATP [cytosol] + Water [cytosol] + L-methionine [periplasm] -> ADP [cytosol] + proton [cytosol] + L-methionine [cytosol] + hydrogenphosphate [cytosol]. L-methionine transport via ABC system, periplasmatic, no gene assigned.
- proton [periplasm] + L-methionine [periplasm] <-> proton [cytosol] + L-methionine [cytosol]. L-methionine reversible transport via proton symport, periplasmatic, no gene assigned.
- magnesium [extracellular space] <-> magnesium [periplasm]. magnesium diffusion extracellular to periplasm, no gene assigned.
- ATP [cytosol] + Water [cytosol] + magnesium [periplasm] -> ADP [cytosol] + proton [cytosol] + magnesium [cytosol] + hydrogenphosphate [cytosol]. magnesium transport via ABC system, periplasmatic, no gene assigned.
- magnesium [cytosol] <-> magnesium [periplasm]. magnesium transport in/out via permease (no H+), periplasmatic, no gene assigned.
- Menaquinone 8 [cytosol] <-> Menaquinone 8 [periplasm]. Menaquinone Secretion/ Uptake (Menaquinone 8), periplasmatic, no gene assigned.
- Menaquinone 8 [extracellular space] <-> Menaquinone 8 [periplasm]. Menaquinone 8 diffusion extracellular to periplasm, no gene assigned.
- Mn2+ [extracellular space] <-> Mn2+ [periplasm]. Mn2+ diffusion extracellular to periplasm, no gene assigned.
- proton [periplasm] + Mn2+ [periplasm] -> proton [cytosol] + Mn2+ [cytosol]. manganese transport in via proton symport, periplasmatic, no gene assigned.
- D-Mannitol [extracellular space] <-> D-Mannitol [periplasm]. D-Mannitol diffusion extracellular to periplasm, no gene assigned.
- D-Mannitol [periplasm] + Phosphoenolpyruvate [cytosol] -> D-Mannitol 1-phosphate [cytosol] + Pyruvate [cytosol]. mannitol transport via PEP:Pyr PTS, periplasmatic, no gene assigned.
- Sodium [extracellular space] <-> Sodium [periplasm]. Sodium diffusion extracellular to periplasm, no gene assigned.
- proton [periplasm] + Sodium [cytosol] <-> proton [cytosol] + Sodium [periplasm]. Sodium Proton Antiporter (H:Na Is 1:1), periplasmatic, no gene assigned.
- Ammonium [periplasm] <-> Ammonium [cytosol]. Transport of Ammonium ion, periplasmatic, no gene assigned.
- Ammonium [extracellular space] <-> Ammonium [periplasm]. Ammonium diffusion extracellular to periplasm, no gene assigned.
- NMN [extracellular space] <-> NMN [periplasm]. NMN diffusion extracellular to periplasm, no gene assigned.
- NMN [periplasm] -> NMN [cytosol]. NMN permease, periplasmatic, no gene assigned.
- Nitrite [extracellular space] <-> Nitrite [periplasm]. Nitrite diffusion extracellular to periplasm, no gene assigned.
- proton [periplasm] + Nitrite [periplasm] -> proton [cytosol] + Nitrite [cytosol]. nitrite transport in via proton symport, irreversible, periplasmatic, no gene assigned.
- Nitrate [extracellular space] <-> Nitrate [periplasm]. Nitrate diffusion extracellular to periplasm, no gene assigned.
- O2 [periplasm] -> O2 [cytosol]. O2 transport in via diffusion, periplasmatic, no gene assigned.
- O2 [extracellular space] <-> O2 [periplasm]. O2 diffusion extracellular to periplasm, no gene assigned.
- octadecanoate (n-C18:0) [extracellular space] <-> octadecanoate (n-C18:0) [periplasm]. octadecanoate (n-C18:0) diffusion extracellular to periplasm, no gene assigned.
- proton [periplasm] + octadecanoate (n-C18:0) [periplasm] -> proton [cytosol] + octadecanoate (n-C18:0) [cytosol]. Octadecanoate transport via proton symport, periplasmatic, no gene assigned.
- Lead [extracellular space] <-> Lead [periplasm]. Lead diffusion extracellular to periplasm, no gene assigned.
- ATP [cytosol] + Water [cytosol] + Lead [cytosol] -> ADP [cytosol] + proton [cytosol] + Lead [periplasm] + hydrogenphosphate [cytosol]. Lead (Pb+2) ABC transporter, periplasmatic, no gene assigned.
- p-Cresol [extracellular space] <-> p-Cresol [periplasm]. p-Cresol diffusion extracellular to periplasm, no gene assigned.
- proton [periplasm] + p-Cresol [periplasm] <-> proton [cytosol] + p-Cresol [cytosol]. p-cresol transport via proton symport, periplasmatic, no gene assigned.
- Protoheme [extracellular space] <-> Protoheme [periplasm]. Protoheme diffusion extracellular to periplasm, no gene assigned.
- ATP [cytosol] + Water [cytosol] + Protoheme [periplasm] -> ADP [cytosol] + proton [cytosol] + Protoheme [cytosol] + hydrogenphosphate [cytosol]. Heme transport via ABC system, periplasmatic, no gene assigned.
- L-phenylalanine [extracellular space] <-> L-phenylalanine [periplasm]. L-phenylalanine diffusion extracellular to periplasm, no gene assigned.
- proton [periplasm] + L-phenylalanine [periplasm] <-> proton [cytosol] + L-phenylalanine [cytosol]. L-phenylalanine reversible transport via proton symport, periplasmatic, no gene assigned.
- Pimelate [extracellular space] <-> Pimelate [periplasm]. Pimelate diffusion extracellular to periplasm, no gene assigned.
- Pimelate [periplasm] <-> Pimelate [cytosol]. pimelate transport via diffusion, reversible, periplasmatic, no gene assigned.
- ATP [cytosol] + Water [cytosol] + hydrogenphosphate [periplasm] -> ADP [cytosol] + proton [cytosol] + 2 hydrogenphosphate [cytosol]. phosphate transport via ABC system, periplasmatic, no gene assigned.
- proton [periplasm] + hydrogenphosphate [periplasm] -> proton [cytosol] + hydrogenphosphate [cytosol]. PIt6b irreversible, periplasmatic, no gene assigned.
- 3 Sodium [periplasm] + hydrogenphosphate [periplasm] -> 3 Sodium [cytosol] + hydrogenphosphate [cytosol]. PIt7ir, periplasmatic, no gene assigned.
- hydrogenphosphate [extracellular space] <-> hydrogenphosphate [periplasm]. hydrogenphosphate diffusion extracellular to periplasm, no gene assigned.
- (R)-Pantothenate [extracellular space] <-> (R)-Pantothenate [periplasm]. (R)-Pantothenate diffusion extracellular to periplasm, no gene assigned.
- Sodium [periplasm] + (R)-Pantothenate [periplasm] -> Sodium [cytosol] + (R)-Pantothenate [cytosol]. Pantothenate sodium symporter, periplasmatic, no gene assigned.
- Diphosphate [cytosol] -> Diphosphate [periplasm]. Diphosphate exporter, periplasmatic, no gene assigned.
- Diphosphate [extracellular space] <-> Diphosphate [periplasm]. Diphosphate diffusion extracellular to periplasm, no gene assigned.
- Phenylpropanoate [extracellular space] <-> Phenylpropanoate [periplasm]. Phenylpropanoate diffusion extracellular to periplasm, no gene assigned.
- proton [periplasm] + Phenylpropanoate [periplasm] <-> proton [cytosol] + Phenylpropanoate [cytosol]. 3-phenylpropionate transport via proton symport, reversible, periplasmatic, no gene assigned.
- L-proline [extracellular space] <-> L-proline [periplasm]. L-proline diffusion extracellular to periplasm, no gene assigned.
- L-proline [periplasm] <-> L-proline [cytosol]. Transport of Proline via Pat4, periplasmatic, no gene assigned.
- ATP [cytosol] + Water [cytosol] + L-proline [periplasm] -> ADP [cytosol] + proton [cytosol] + hydrogenphosphate [cytosol] + L-proline [cytosol]. L-proline transport via ABC system, periplasmatic, no gene assigned.
- proton [periplasm] + L-proline [periplasm] -> proton [cytosol] + L-proline [cytosol]. L proline transport in via proton symport, periplasmatic, no gene assigned.
- Sodium [periplasm] + L-proline [periplasm] -> Sodium [cytosol] + L-proline [cytosol]. Na+/Proline-L Symporter, periplasmatic, no gene assigned.
- Putrescine [extracellular space] <-> Putrescine [periplasm]. Putrescine diffusion extracellular to periplasm, no gene assigned.
- ATP [cytosol] + Water [cytosol] + Putrescine [periplasm] -> ADP [cytosol] + proton [cytosol] + hydrogenphosphate [cytosol] + Putrescine [cytosol]. Putrescine-ABC transport, periplasmatic (EC 3.6.3.31), no gene assigned.
- Pyruvate [extracellular space] <-> Pyruvate [periplasm]. pyruvate diffusion extracellular to periplasm, no gene assigned.
- R406 [extracellular space] <-> R406 [periplasm]. R406 diffusion extracellular to periplasm, no gene assigned.
- R788 (Fostamatinib) [extracellular space] <-> R788 (Fostamatinib) [periplasm]. R788 (Fostamatinib) diffusion extracellular to periplasm, no gene assigned.
- Riboflavin [extracellular space] <-> Riboflavin [periplasm]. Riboflavin diffusion extracellular to periplasm, no gene assigned.
- Sodium [periplasm] + Riboflavin [periplasm] <-> Sodium [cytosol] + Riboflavin [cytosol]. Riboflavin transport in via sodium symport reversible, periplasmatic, no gene assigned.
- D-ribose [extracellular space] <-> D-ribose [periplasm]. D-ribose diffusion extracellular to periplasm, no gene assigned.
- ATP [cytosol] + Water [cytosol] + D-ribose [periplasm] -> ADP [cytosol] + proton [cytosol] + hydrogenphosphate [cytosol] + D-ribose [cytosol]. D-ribose transport via ABC system, periplasmatic (EC 3.6.3.17), no gene assigned.
- ATP [cytosol] + Water [cytosol] + D-ribose [cytosol] -> ADP [cytosol] + proton [cytosol] + hydrogenphosphate [cytosol] + D-ribose [periplasm]. D-ribose transport out via ABC system, periplasmatic, no gene assigned.
- Salicin [extracellular space] <-> Salicin [periplasm]. Salicin diffusion extracellular to periplasm, no gene assigned.
- Phosphoenolpyruvate [cytosol] + Salicin [periplasm] -> Pyruvate [cytosol] + Salicin 6-phosphate [cytosol]. salicin transport via PEP:Pyr PTS, periplasmatic, no gene assigned.
- D-glucitol [extracellular space] <-> D-glucitol [periplasm]. D-glucitol diffusion extracellular to periplasm, no gene assigned.
- Phosphoenolpyruvate [cytosol] + D-glucitol [periplasm] -> Pyruvate [cytosol] + D-Sorbitol 6-phosphate [cytosol]. D sorbitol transport via PEPPyr PTS, periplasmatic, no gene assigned.
- L-serine [extracellular space] <-> L-serine [periplasm]. L-serine diffusion extracellular to periplasm, no gene assigned.
- proton [periplasm] + L-serine [periplasm] -> proton [cytosol] + L-serine [cytosol]. Major Facilitator (Mfs) Tcdb:2.A.18.8.1, periplasmatic, no gene assigned.
- L-serine [periplasm] <-> L-serine [cytosol]. Major Facilitator (Mfs) Tcdb:2.A.1.44.1, periplasmatic, no gene assigned.
- Siroheme [extracellular space] <-> Siroheme [periplasm]. Siroheme diffusion extracellular to periplasm, no gene assigned.
- ATP [cytosol] + Water [cytosol] + Siroheme [periplasm] -> ADP [cytosol] + proton [cytosol] + hydrogenphosphate [cytosol] + Siroheme [cytosol]. Siroheme transport via ABC system, periplasmatic, no gene assigned.
- sulfate [extracellular space] <-> sulfate [periplasm]. sulfate diffusion extracellular to periplasm, no gene assigned.
- proton [periplasm] + sulfate [periplasm] <-> proton [cytosol] + sulfate [cytosol]. sulfate transport in via proton symport, periplasmatic, no gene assigned.
- ATP [cytosol] + Water [cytosol] + sulfate [periplasm] -> ADP [cytosol] + proton [cytosol] + hydrogenphosphate [cytosol] + sulfate [cytosol]. sulfate transport via ABC system, periplasmatic (EC 3.6.3.25), no gene assigned.
- Spermidine [extracellular space] <-> Spermidine [periplasm]. Spermidine diffusion extracellular to periplasm, no gene assigned.
- ATP [cytosol] + Water [cytosol] + Spermidine [periplasm] -> ADP [cytosol] + proton [cytosol] + hydrogenphosphate [cytosol] + Spermidine [cytosol]. spermidine transport via ABC system, periplasmatic (EC 3.6.3.31), no gene assigned.
- starch, structure 1 (1,6-{7[1,4-Glc], 4[1,4-Glc]}) [extracellular space] <-> starch, structure 1 (1,6-{7[1,4-Glc], 4[1,4-Glc]}) [periplasm]. starch, structure 1 (1,6-{7[1,4-Glc], 4[1,4-Glc]}) diffusion extracellular to periplasm, no gene assigned.
- starch, structure 2 (1,6-{2[1,4-Glc], [1,4-Glc]}) [extracellular space] <-> starch, structure 2 (1,6-{2[1,4-Glc], [1,4-Glc]}) [periplasm]. starch, structure 2 (1,6-{2[1,4-Glc], [1,4-Glc]}) diffusion extracellular to periplasm, no gene assigned.
- Succinate [extracellular space] <-> Succinate [periplasm]. Succinate diffusion extracellular to periplasm, no gene assigned.
- 2 proton [periplasm] + Succinate [periplasm] -> 2 proton [cytosol] + Succinate [cytosol]. succinate transport via proton symport (2 H), periplasmatic, no gene assigned.
- Succinate [cytosol] <-> Succinate [periplasm]. Succinate transport via diffusion, periplasmatic, no gene assigned.
- 3 proton [periplasm] + Succinate [periplasm] -> 3 proton [cytosol] + Succinate [cytosol]. Succintate transport via proton symport (3 H), periplasmatic, no gene assigned.
- Sucrose [extracellular space] <-> Sucrose [periplasm]. Sucrose diffusion extracellular to periplasm, no gene assigned.
- Phosphoenolpyruvate [cytosol] + Sucrose [periplasm] -> Pyruvate [cytosol] + Sucrose 6-phosphate [cytosol]. sucrose transport via PEP:Pyr PTS, periplasmatic, no gene assigned.
- Taurine [extracellular space] <-> Taurine [periplasm]. Taurine diffusion extracellular to periplasm, no gene assigned.
- ATP [cytosol] + Water [cytosol] + Taurine [periplasm] -> ADP [cytosol] + proton [cytosol] + hydrogenphosphate [cytosol] + Taurine [cytosol]. taurine transport via ABC system, periplasmatic (EC 3.6.3.36), no gene assigned.
- taurocholate [extracellular space] <-> taurocholate [periplasm]. Taurocholate diffusion extracellular to periplasm, no gene assigned.
- taurochenodeoxycholate [extracellular space] <-> taurochenodeoxycholate [periplasm]. taurochenodeoxycholate diffusion extracellular to periplasm, no gene assigned.
- Taurodeoxycholic acid [extracellular space] <-> Taurodeoxycholic acid [periplasm]. Taurodeoxycholic acid diffusion extracellular to periplasm, no gene assigned.
- Thiamin [extracellular space] <-> Thiamin [periplasm]. Thiamin diffusion extracellular to periplasm, no gene assigned.
- ATP [cytosol] + Water [cytosol] + Thiamin [periplasm] -> ADP [cytosol] + proton [cytosol] + hydrogenphosphate [cytosol] + Thiamin [cytosol]. thiamine transport via ABC system, periplasmatic, no gene assigned.
- Trimethylamine N-oxide [extracellular space] <-> Trimethylamine N-oxide [periplasm]. Trimethylamine N-oxide diffusion extracellular to periplasm, no gene assigned.
- trimethylamine [extracellular space] <-> trimethylamine [periplasm]. trimethylamine diffusion extracellular to periplasm, no gene assigned.
- Trehalose [extracellular space] <-> Trehalose [periplasm]. Trehalose diffusion extracellular to periplasm, no gene assigned.
- Phosphoenolpyruvate [cytosol] + Trehalose [periplasm] -> Pyruvate [cytosol] + alpha,alpha-Trehalose 6-phosphate [cytosol]. trehalose transport via PEP:Pyr PTS, periplasmatic (EC 2.7.1.69), no gene assigned.
- L-tryptophan [extracellular space] <-> L-tryptophan [periplasm]. L-tryptophan diffusion extracellular to periplasm, no gene assigned.
- proton [periplasm] + L-tryptophan [periplasm] <-> proton [cytosol] + L-tryptophan [cytosol]. L-tryptophan reversible transport via proton symport, periplasmatic, no gene assigned.
- thiosulfate(2-) [extracellular space] <-> thiosulfate(2-) [periplasm]. thiosulfate(2-) diffusion extracellular to periplasm, no gene assigned.
- ATP [cytosol] + Water [cytosol] + thiosulfate(2-) [periplasm] -> ADP [cytosol] + proton [cytosol] + hydrogenphosphate [cytosol] + thiosulfate(2-) [cytosol]. thiosulfate transport via ABC system, periplasmatic (EC 3.6.3.25), no gene assigned.
- proton [periplasm] + thiosulfate(2-) [periplasm] <-> proton [cytosol] + thiosulfate(2-) [cytosol]. Thiosulfate transport in via proton symport, periplasmatic, no gene assigned.
- tetradecanoate (n-C14:0) [extracellular space] <-> tetradecanoate (n-C14:0) [periplasm]. tetradecanoate (n-C14:0) diffusion extracellular to periplasm, no gene assigned.
- proton [periplasm] + tetradecanoate (n-C14:0) [periplasm] -> proton [cytosol] + tetradecanoate (n-C14:0) [cytosol]. Tetradecanoate transport via proton symport, periplasmatic, no gene assigned.
- Tyr-194 of apo-glycogenin protein (primer for glycogen synthesis) [extracellular space] <-> Tyr-194 of apo-glycogenin protein (primer for glycogen synthesis) [periplasm]. Tyr-194 of apo-glycogenin protein (primer for glycogen synthesis) diffusion extracellular to periplasm, no gene assigned.
- L-tyrosine [extracellular space] <-> L-tyrosine [periplasm]. L-tyrosine diffusion extracellular to periplasm, no gene assigned.
- proton [periplasm] + L-tyrosine [periplasm] <-> proton [cytosol] + L-tyrosine [cytosol]. L-tyrosine reversible transport via proton symport, periplasmatic, no gene assigned.
- uracil [extracellular space] <-> uracil [periplasm]. uracil diffusion extracellular to periplasm, no gene assigned.
- proton [periplasm] + uracil [periplasm] -> proton [cytosol] + uracil [cytosol]. uracil transport in via proton symport, periplasmatic, no gene assigned.
- L-valine [extracellular space] <-> L-valine [periplasm]. L-valine diffusion extracellular to periplasm, no gene assigned.
- ATP [cytosol] + Water [cytosol] + L-valine [periplasm] -> ADP [cytosol] + proton [cytosol] + hydrogenphosphate [cytosol] + L-valine [cytosol]. L-valine transport via ABC system, periplasmatic, no gene assigned.
- proton [periplasm] + L-valine [periplasm] <-> proton [cytosol] + L-valine [cytosol]. L-valine reversible transport via proton symport, periplasmatic, no gene assigned.
- Sodium [periplasm] + L-valine [periplasm] -> Sodium [cytosol] + L-valine [cytosol]. L-Valine Transport in via Sodium Symport, periplasmatic, no gene assigned.
- Xanthine [extracellular space] <-> Xanthine [periplasm]. Xanthine diffusion extracellular to periplasm, no gene assigned.
- proton [periplasm] + Xanthine [periplasm] -> proton [cytosol] + Xanthine [cytosol]. xanthine transport in via proton symport, periplasmatic, no gene assigned.